One subsystem of feriruminatoris_gcf (tomstoten/bionetwork_project), a genome-scale metabolic model of an organism or community that the file does not name: 4 reactions.
The model file names no subsystems; reactions are grouped by the subsystem or pathway that their identifiers have in BiGG, VMH, KEGG or MetaCyc, so a group may be only a fragment of its pathway.

reaction | equation | compartment | EC | gene rule | PMID
Trithionate: (acceptor) oxidoreductase | Trithionate + 3 H2O + A <=> 3 Sulfite + AH2 | cytosol | 1.8.99.3 | - | -
sulfite reductase (NADH) | 3 NADH + 3 H+ + Sulfite <=> 3 H2O + 3 NAD + H2S | cytosol | - | - | -
Trithionate thiosulfohydrolase | Trithionate + H2O => Sulfate + H+ + H2S2O3 | cytosol | 3.12.1.1 | - | -
rxn40040_c | 8 Cytochrome c3+ + 5 H2O + H2S2O3 <=> 2 Sulfate + 8 Cytochrome c2+ + 11 H+ | cytosol | - | - | -

Subsystem: Sulfur metabolism